Pathway: Arginine and proline metabolism - Wolbachia endosymbiont of Zaprionus tsacasi
KEGG pathway wezt00330
Organism: Wolbachia endosymbiont of Zaprionus tsacasi (Prokaryotes > Bacteria > Alphaproteobacteria > Wolbachia)
Genes are placed on KEGG's reference pathway by orthology. The organism may not use every step.
Only part of this genome's gene assignments is listed here.
Class: Metabolism > Amino acid metabolism

## Proline degradation, proline => glutamate (module M00970, complete in this genome)
1) L-Proline => (S)-1-Pyrroline-5-carboxylate. L-Proline + Quinone <=> (S)-1-Pyrroline-5-carboxylate + Hydroquinone (R01253, EC 1.5.5.2). Catalysed by RHH-type transcriptional regulator, proline utilization regulon repressor / proline dehydrogenase / delta 1-pyrroline-5-carboxylate dehydrogenase: putA (R0F63_03840).
2) (S)-1-Pyrroline-5-carboxylate <=> L-Glutamate 5-semialdehyde. L-Glutamate 5-semialdehyde <=> (S)-1-Pyrroline-5-carboxylate + H2O (R03314). Non-enzymatic.
3) L-Glutamate 5-semialdehyde => L-Glutamate. L-Glutamate 5-semialdehyde + NADP+ + H2O <=> L-Glutamate + NADPH + H+ (R13148, EC 1.2.1.88). Catalysed by RHH-type transcriptional regulator, proline utilization regulon repressor / proline dehydrogenase / delta 1-pyrroline-5-carboxylate dehydrogenase: putA.

## Further reactions
L-Glutamate 5-semialdehyde => L-Glutamate. L-Glutamate 5-semialdehyde + NAD+ + H2O <=> L-Glutamate + NADH + H+ (R00245, EC 1.2.1.88). Catalysed by RHH-type transcriptional regulator, proline utilization regulon repressor / proline dehydrogenase / delta 1-pyrroline-5-carboxylate dehydrogenase: putA.
(S)-1-Pyrroline-5-carboxylate => L-Glutamate. (S)-1-Pyrroline-5-carboxylate + NAD+ + 2 H2O <=> L-Glutamate + NADH + H+ (R00707, EC 1.2.1.88). Catalysed by RHH-type transcriptional regulator, proline utilization regulon repressor / proline dehydrogenase / delta 1-pyrroline-5-carboxylate dehydrogenase: putA.
L-4-Hydroxyglutamate semialdehyde => L-erythro-4-Hydroxyglutamate. L-erythro-4-Hydroxyglutamate + NADH + H+ <=> L-4-Hydroxyglutamate semialdehyde + NAD+ + H2O (R05051, EC 1.2.1.88). Catalysed by RHH-type transcriptional regulator, proline utilization regulon repressor / proline dehydrogenase / delta 1-pyrroline-5-carboxylate dehydrogenase: putA.
L-1-Pyrroline-3-hydroxy-5-carboxylate => L-erythro-4-Hydroxyglutamate. L-1-Pyrroline-3-hydroxy-5-carboxylate + NAD+ + 2 H2O <=> L-erythro-4-Hydroxyglutamate + NADH + H+ (R04444, EC 1.2.1.88). Catalysed by RHH-type transcriptional regulator, proline utilization regulon repressor / proline dehydrogenase / delta 1-pyrroline-5-carboxylate dehydrogenase: putA.
L-1-Pyrroline-3-hydroxy-5-carboxylate => L-erythro-4-Hydroxyglutamate. L-1-Pyrroline-3-hydroxy-5-carboxylate + NADP+ + 2 H2O <=> L-erythro-4-Hydroxyglutamate + NADPH + H+ (R04445, EC 1.2.1.88). Catalysed by RHH-type transcriptional regulator, proline utilization regulon repressor / proline dehydrogenase / delta 1-pyrroline-5-carboxylate dehydrogenase: putA.

## Modules complete in this genome
Proline degradation, proline => glutamate (M00970)
